One subsystem of EMBL GEMs Megasphaera genomosp type 1 str 28L, a genome-scale metabolic model of Megasphaera genomosp type 1 str 28L: 3 reactions and 1 gene.
The model file names no subsystems; reactions are grouped by the subsystem or pathway that their identifiers have in BiGG, VMH, KEGG or MetaCyc, so a group may be only a fragment of its pathway.

1. 4 carboxy 2 hydroxymuconate 6 semialdehyde dehydrogenase, EC 1.2.1.60
   H2O + NAD+ + 2-Hydroxy-5-carboxymethylmuconate-Semialdehyde → 2 H+ + NADH + 5-Carboxymethyl-2-hydroxymuconate  (cytosol)

2. 2-hydroxyhepta-2,4-diene-1,7-dioate isomerase
   2-Hydroxyhepta-2-4-dienedioate ⇌ 2-Oxohept-3-ene-1,7-dioate  (cytosol)
   Genes: WP_009370070.1

3. 2-oxo-hept-3-ene-1,7-dioate hydratase, EC 4.2.1.-
   H2O + 2-Oxohept-3-ene-1,7-dioate → 2,4-Dihydroxyhept-2-enedioate  (cytosol)

Subsystem: Tyrosine metabolism